One subsystem of AGORA2 Sarcina nov ERR1022285, a genome-scale metabolic model of Sarcina nov ERR1022285, version 2.01: 4 reactions and 6 genes.

reaction | equation | compartment | EC | gene rule | PMID
Acetoacetyl Coenzyme A:Acetate Coa-Transferase | Acetoacetate + ATP + Coenzyme A => Acetoacetyl-CoA + AMP + Diphosphate | cytosol | 6.2.1.16 | unknown gene and ERR1022285.contigs.RAST.CDS.1752 | -
2-Oxobutanoate formate lyase | 2-Oxobutanoate + Coenzyme A => Formate + Propanoyl-CoA | cytosol | 2.3.1.54 | ERR1022285.contigs.RAST.CDS.2068 or ERR1022285.contigs.RAST.CDS.2593 | -
Phosphate acetyltransferase | hydrogenphosphate + Propanoyl-CoA => Coenzyme A + Propanoyl phosphate | cytosol | 2.3.1.8 | ERR1022285.contigs.RAST.CDS.3460 | -
Propionate kinase | ADP + Propanoyl phosphate <=> ATP + Propionate | cytosol | 2.7.2.1 | ERR1022285.contigs.RAST.CDS.3459 or ERR1022285.contigs.RAST.CDS.1679 | -

Genes: ERR1022285.contigs.RAST.CDS.1752, ERR1022285.contigs.RAST.CDS.2068, ERR1022285.contigs.RAST.CDS.2593, ERR1022285.contigs.RAST.CDS.3459, ERR1022285.contigs.RAST.CDS.1679, ERR1022285.contigs.RAST.CDS.3460

Subsystem: Propanoate metabolism